Reactions with no subsystem in Gardnerella vaginalis
Subsystem of 2702.93 (emmamglass/bacterialvaginosis_interactions), a genome-scale metabolic model of Gardnerella vaginalis. It holds 100 reactions and 73 genes.
Identifiers like bbp:BBPR_1213 are KEGG genes, often of other species, which seem to stand in for this genome's matching genes.

reaction | equation | compartment | EC | gene rule | PMID
O3-Acetyl-L-serine acetate-lyase (adding hydrogen sulfide) | H2S2O3 + O-Acetyl-L-serine + trdrd ⇌ Acetate + Sulfite + L-Cysteine + trdox + H+ | cytosol | 2.5.1.47, 2.5.1.49 | bbp:BBPR_1213 or lng:BSQ50_03720 | -
Amp,Sulfite:Thioredoxin-Disulfide Oxidoreductase(Adenosine-5'-Phosphosulfate-Forming) | APS + trdrd ⇌ AMP + H+ + Sulfite + trdox | cytosol | 1.8.4.10 | - | -
biotin synthase (ala-L producing) | L-Cysteine + Dethiobiotin → L-Alanine + 2 H+ + BIOT | cytosol | - | - | -
N-Acetylmuramoyl-Ala amidohydrolase | N-Acetylmuramoyl-Ala + H2O ⇌ N-Acetyl-D-muramoate + L-Alanine | cytosol | 3.5.1.28 | lagl:BEN83_03485 or cth:Cthe_0605 | -
Protein biosynthesis | 0.5 L-Alanine + 0.25 L-Arginine + 0.5 L-Asparagine + 0.5 L-Aspartate + 0.05 L-Cysteine + 0.25 L-Glutamine + 0.5 L-Glutamate + 0.5 Glycine + 0.05 L-Histidine + 0.5 L-Isoleucine + 0.5 L-Leucine + 0.5 L-Lysine + 0.25 L-Methionine + 0.5 L-Phenylalanine + 0.25 L-Proline + 0.5 L-Serine + 0.5 L-Threonine + 0.05 L-Tryptophan + 0.25 L-Tyrosine + 0.5 L-Valine + H2O + 20 ATP → Protein biosynthesis + 20 ADP + 20 Phosphate | cytosol | - | - | -
Biomass Reaction | 0.4 Protein biosynthesis + 0.15 RNA transcription + 0.05 DNA replication + 0.05 Lipid + 0.2 Cell Wall polymer + 0.2 Cofactor Pool + 20 H2O + 20 ATP → Biomass + 20 ADP + 20 Phosphate | cytosol | - | - | -
aminopeptidase (ala-gln) | L-ala-L-gln + H2O ⇌ L-Alanine + L-Glutamine | cytosol | - | - | -
aminopeptidase (ala-leu) | L-ala-L-leu + H2O ⇌ L-Alanine + L-Leucine | cytosol | - | - | -
aminopeptidase (ala-his) | L-ala-L-his + H2O ⇌ L-Alanine + L-Histidine | cytosol | - | - | -
Histidinol dehydrogenase | H2O + 2 NAD + L-Histidinol ⇌ 2 NADH + 3 H+ + L-Histidine | cytosol | 1.1.1.23 | bang:BBAG_0489 | -
para-aminobenzoate synthetase component II | L-Glutamine + Chorismate → Pyruvate + L-Glutamate + H+ + ABEE | cytosol | - | - | -
(S)-2-Acetolactate pyruvate-lyase (carboxylating) | 2-Hydroxyethyl-ThPP + Pyruvate ⇌ (2S)-2-hydroxy-2-methyl-3-oxobutanoate + TPP | cytosol | 2.2.1.6 | bsca:BBSC_2168 or btp:D805_0308 | -
(S)-2-Aceto-2-hydroxybutanoate pyruvate-lyase (carboxylating) | 2-Oxobutyrate + 2-Hydroxyethyl-ThPP ⇌ 2-Aceto-2-hydroxybutanoate + TPP | cytosol | 2.2.1.6 | bsca:BBSC_2168 or btp:D805_0308 | -
2-Acetolactate pyruvate-lyase (carboxylating) | Pyruvate + 2-Hydroxyethyl-ThPP ⇌ TPP + ALCTT | cytosol | 2.2.1.6 | bsca:BBSC_2168 or btp:D805_0308 | -
Cofactor Pool | 0.005 BIOT + 0.005 PAN + 0.005 Pyridoxol + 0.005 Folate + 0.005 Nicotinamide + 0.005 ABEE + 0.005 Riboflavin + 0.005 Thiamin + 0.005 Co2+ + 0.005 Mn2+ + 0.005 Mg + 0.005 Na+ + 0.005 Ca2+ + 0.005 Fe2+ + 0.005 K+ + 0.005 Cl- + 0.005 Acetyl-CoA + 0.0005 CoA + 0.0005 FAD + 0.005 NAD + 0.005 NADH + 0.005 NADP + 0.005 NADPH + 0.005 ATP + 0.005 ADP + 0.5 Phosphate + 0.005 PPi + 0.005 GTP + 0.005 GDP → Cofactor Pool | cytosol | - | - | -
dTDPglucose 4-epimerase | dTDPglucose ⇌ dTDP-galactose | cytosol | 5.1.3.2 | con:TQ29_09885 or mars:A8C75_08310 or bpsp:AH67_02555 | -
Cyanoglycoside glucohydrolase | Cyanoglycoside + H2O ⇌ Cyanohydrin + D-Glucose | cytosol | 3.2.1.21 | rgn:RGna_12095 or bsca:BBSC_0885 or bde:BDP_2254 or cej:GC089_06650 or bpsc:BBPC_1818 or bbrj:B7017_0124 or bbrs:BS27_1898 or pdo:PSDT_0013 or bde:BDP_1676 or sij:SCIP_1053 or blf:BLIF_1964 or bde:BDP_1657 or noa:BKM31_32915 or bast:BAST_0015 or now:GBF35_11770 or bgx:ESN35_00490 or bsca:BBSC_0825 | -
B-Galactosidase | D-Glucose + Galactose → LACT + H2O | cytosol | 3.2.1.108, 3.2.1.23 | bde:BDP_0222 or bdn:BBDE_1563 | -
Melibiose Galactohydrolase (Glc-A) | H2O + Melibiose ⇌ Galactose + ALPHA-D-GLUCOSE | cytosol | - | sij:SCIP_0052 or pdo:PSDT_1495 | -
Pled | 2 GTP ⇌ 2 PPi + cdiGMP + 2 H+ | cytosol | 2.7.7.65 | fsi:Flexsi_2012 or gsb:GSUB_10625 or hoh:Hoch_0219 or wsu:WS0344 or dto:TOL2_C38020 or spdr:G6053_08990 or mbu:Mbur_1899 or jaj:EKL02_00150 or pcay:FRD00_28285 | -
Atp:L-Selenomethione S-Adenosyltransferase | H2O + ATP + Selenomethionine ⇌ Se-Adenosylselenomethionine + Phosphate + PPi + H+ | cytosol | 2.5.1.6 | btp:D805_1161 | -
2-dehydro-L-idonate:NADP+ 5-oxidoreductase | 2-Dehydro-D-galactonate + NADP ⇌ 2,5-diketo-D-gluconate + NADPH + H+ | cytosol | 1.1.1.274 | bast:BAST_0372 or kpi:D364_03020 or rho:RHOM_13715 | -
ATP:adenylylsulfate 3'-phosphotransferase | Adenylylselenate + ATP ⇌ 3'-Phosphoadenylylselenate + ADP + H+ | cytosol | 2.7.1.25 | pmob:HG718_01310 or aol:S58_11700 or fer:FNB15_04195 or cdq:BOQ54_18705 or bra:BRADO1063 | -
(FeFe)-hydrogenase | 2 H+ + 2 Reducedferredoxin ⇌ 2 Oxidizedferredoxin + H2 | cytosol | 1.12.7.2, 1.12.99.- | nth:Nther_0884 | -
rxn41598_c | 40 H2O + 40 ATP + N2 + 12 Reduced-ferredoxins ⇌ 40 ADP + 40 Phosphate + 2 NH3 + 26 H+ + 3 H2 + 12 Oxidized-ferredoxins | cytosol | 1.18.6.2 | - | -
rxn03282 | 5beta-Cholestane-3alpha,7alpha,26-triol + NAD ⇌ 3alpha,7alpha-Dihydroxy-5beta-cholestan-26-al + NADH + H+ | cytosol | 1.1.1.1 | std:SPPN_10495 | -
Monocarboxylic acid amide amidohydrolase | Monocarboxylic acid amide + H2O ⇌ Carboxylic acid + NH3 | cytosol | 3.5.1.4 | vei:Veis_0353 or lagg:B0E33_10030 | -
NADH:(quinone-acceptor) oxidoreductase | Vitamin K + NADH + H+ ⇌ Reduced Vitamin K + NAD | cytosol | 1.6.5.2 | rsp:RSP_3025 | -
Reduced-Riboflavin:Nad+ Oxidoreductase | NADH + 2 H+ + Riboflavin ⇌ Reduced riboflavin + NAD | cytosol | 1.5.1.30, 1.5.1.41 | ljf:FI9785_1677 | -
Fadh2:Nad+ Oxidoreductase | NADH + FAD + H+ ⇌ FADH2 + NAD | cytosol | 1.5.1.37 | ljf:FI9785_1677 | -
Dihydrolipoamide Dehydrogenase | Dihydrolipoamide + NAD ⇌ Lipoamide + NADH + H+ | cytosol | 1.8.1.4 | sij:SCIP_0493 | -
tRNA-guanine:queuine tRNA-ribosyltransferase | Base Q + tRNA guanine ⇌ tRNA queuine + Guanine | cytosol | 2.4.2.29 | sij:SCIP_1385 | -
Udp-Glucose:1,2-Diacyl-3-O-(Alpha-D-Glucopyranosyl)-Sn-Glycerol (1->2) Glucosyltransferase | 1,2-Diacyl-3-O-(alpha-D-glucopyranosyl)-sn-glycerol + UDP-glucose ⇌ Glcalpha1->2Glcalpha1->3acyl2Gro + UDP | cytosol | 2.4.1.208 | hbo:Hbor_29830 | -
Glucose 6-Phosphate Dehydrogenase (G6P-A) | NADP + 6-O-phosphonato-alpha-D-glucopyranose ⇌ NADPH + H+ + 6-phospho-D-glucono-1-5-lactone | cytosol | 1.1.1.49 | sij:SCIP_0046 | -
CTP:tRNA cytidylyltransferase | tRNA with a 3' cytidine + CTP ⇌ tRNA with a 3' CC + PPi + H+ | cytosol | 2.7.7.72 | sper:EW093_10485 or chu:CHU_2535 | -
ATP:tRNA adenylyltransferase | tRNA with a 3' CC + ATP ⇌ tRNA with a 3' CCA end + PPi + H+ | cytosol | 2.7.7.72 | sper:EW093_10485 or chu:CHU_2535 | -
Os03g0599800 protein | UDP-L-arabinofuranose ⇌ UDP-L-arabinose | cytosol | 5.4.99.30 | pdo:PSDT_0239 or lacy:A4V08_23345 | -
Fructokinase | ATP + D-Fructose ⇌ ADP + H+ + D-fructose-6-phosphate | cytosol | 2.7.1.1, 2.7.1.4 | btp:D805_0648 | -
R05617_c | 14 Farnesylfarnesylgeraniol + 37 1-4-Dihydroxy-2-naphthoate ⇌ 47 2dmmq7 + 27 CO2 + 14 PPi + 135 H+ | cytosol | - | bpsc:BBPC_0404 | -
4-amino-4-deoxy-alpha-L-arabinopyranosyl ditrans,octacis-undecaprenyl phosphate:KDO2-lipid A 4-amino-4-deoxy-alpha-L-arabinopyranosyltransferase | kdo2-lipid a + Undecaprenyl phosphate alpha-L-Ara4N ⇌ alpha-Kdo-(2->4)-alpha-Kdo-(2->6)-[4-P-L-Ara4N]-lipid A + (2Z,6Z,10Z,14Z,18Z,22Z,26Z,30Z,34E,38E)-3,7,11,15,19,23,27,31,35,39,43-undecamethyltetratetraconta-2,6,10,14,18,22,26,30,34,38,42-undecaen-1-yl phosphate | cytosol | 2.4.2.43 | gog:C1280_16770 | -
Undecaprenyl Phosphate-Alpha-L-Ara4N Transferase | Lipid IV(A) + Undecaprenyl phosphate alpha-L-Ara4N ⇌ Lipid IIA + (2Z,6Z,10Z,14Z,18Z,22Z,26Z,30Z,34E,38E)-3,7,11,15,19,23,27,31,35,39,43-undecamethyltetratetraconta-2,6,10,14,18,22,26,30,34,38,42-undecaen-1-yl phosphate | cytosol | 2.4.2.43 | gog:C1280_16770 | -
Undecaprenyl Phosphate-Alpha-L-Ara4N Transferase | kdo2-lipid iva + Undecaprenyl phosphate alpha-L-Ara4N ⇌ 4'-alpha-L-Ara4N-alpha-KDO-(2->4)-alpha-KDO-(2->6)-lipid IVA + (2Z,6Z,10Z,14Z,18Z,22Z,26Z,30Z,34E,38E)-3,7,11,15,19,23,27,31,35,39,43-undecamethyltetratetraconta-2,6,10,14,18,22,26,30,34,38,42-undecaen-1-yl phosphate | cytosol | 2.4.2.43 | gog:C1280_16770 | -
Aconitate Hydratase, Glyoxysome | Citrate ⇌ Isocitrate | cytosol | 4.2.1.3 | sgg:SGGBAA2069_c06650 | -
biotin carboxylase | Holo-[carboxylase] + ATP + H2CO3 ⇌ Carboxybiotin-carboxyl-carrier protein + ADP + Phosphate + H+ | cytosol | 6.3.4.14 | bado:BBMN23_0282 | -
Se-Adenosylselenohomocysteine hydrolase | Se-Adenosylselenohomocysteine + H2O ⇌ Selenohomocysteine + Adenosine | cytosol | 3.3.1.1 | bka:AH68_02010 | -
ATP:N-acetyl-D-glucosamine 1-phosphotransferase | N-Acetyl-beta-D-glucosamine + ATP ⇌ 2-acetamido-2-deoxy-1-O-phosphonato-alpha-D-glucopyranose + ADP + H+ | cytosol | 2.7.1.162 | hhy:Halhy_3401 | -
UTP:Sedoheptulose 7-phosphate 1-phosphotransferase | UTP + Sedoheptulose7-phosphate ⇌ UDP + H+ + Sedoheptulose 1,7-bisphosphate | cytosol | 2.7.1.11 | - | -
DNA replication | dATP + 0.5 dCTP + TTP + 0.5 dGTP + 4 ATP + H2O → DNA replication + 4 ADP + 4 Phosphate + PPi | cytosol | - | - | -
palmitoyl-UDP-glucosyltransferase (monoglucosyl) | 1,2-Diacyl-sn-glycerol dihexadecanoyl + UDP-glucose ⇌ Monoglucosyl-1,2 dipalmitoylglycerol + UDP | cytosol | - | - | -
Lipid composition | 0.005 Phosphatidylglycerophosphate ditetradecanoyl + 0.005 Phosphatidylglycerol dioctadecanoyl + 0.005 Diglucosyl-1,2 dipalmitoylglycerol + 0.005 Diglucosyl-1,2 dimyristoylglycerol + 0.005 Monoglucosyl-1,2 dimyristoylglycerol + 0.005 Phosphatidylglycerophosphate dihexadecanoyl + 0.005 Monoglucosyl-1,2 dipalmitoylglycerol → Lipid | cytosol | - | - | -
palmitoyl-UDP-glucosyltransferase (diglucosyl) | UDP-glucose + Monoglucosyl-1,2 dipalmitoylglycerol ⇌ UDP + Diglucosyl-1,2 dipalmitoylglycerol | cytosol | - | - | -
aminopeptidase (gly-asn) | gly-L-asn + H2O ⇌ Glycine + L-Asparagine | cytosol | - | - | -
RNA transcription | 0.5 CTP + 0.5 UTP + 2 ATP + 0.5 GTP + H2O → RNA transcription + 2 ADP + 2 Phosphate + PPi | cytosol | - | - | -
5',5'''-P-1,P-4-tetraphosphate phosphorylase | ADP + GTP + H+ ⇌ H2O + Phosphate + AppppA | cytosol | - | - | -
Pyridoxal 5'-Phosphate Synthase (Glutamine Hydrolyzing) | NH3 + ribose-5-phosphate + Glyceraldehyde3-phosphate → 4 H2O + Phosphate + Pyridoxal phosphate + H+ | cytosol | 4.3.3.6 | - | -
Teichoic acid biosynthesis | CDPglycerol + N-Acetyl-beta-D-mannosaminyl-1,4-N-acetyl-D- glucosaminyldiphosphoundecaprenol → CMP + Teichoic acid | cytosol | - | - | -
Gram positive cell wall biosynthesis | 0.05 Teichoic acid + 1.5 generic peptidoglycan (mass) → Cell Wall polymer | cytosol | - | - | -
Peptidoglycan synthesis | Undecaprenyl-diphospho-N-acetylmuramoyl-(N-acetylglucosamine)-L-alanyl-gamma-D-glutamyl-L-lysyl-D-alanyl-D-alanine + Undecaprenyl-diphospho-N-acetylmuramoyl--N-acetylglucosamine-L-ala-D-glu-meso-2-6-diaminopimeloyl-D-ala-D-ala + 4 ATP + H2O → generic peptidoglycan (mass) + Bactoprenyl diphosphate + 0.5 D-Alanine + 4 ADP + 4 Phosphate | cytosol | - | - | -
UDP-N-acetylmuramoyl-L-alanyl-D-gamma-glutamyl-meso-2,6-diaminopimelate-D-alanine L,D-carboxypeptidase | UDP-N-acetylmuramoyl-L-alanyl-D-gamma-glutamyl-meso-2,6-diaminopimelate-D-alanine + H2O ⇌ D-Alanine + UDP-N-acetylmuramoyl-L-alanyl-D-gamma-glutamyl-meso-2-6-diaminopimelate | cytosol | - | - | -
undecaprenyl-diphosphate synthase | (E,E,E,E,E,E,E,Z,Z) Decaprenyl diphosphate + Isopentenyldiphosphate ⇌ PPi + H+ + Bactoprenyl diphosphate | cytosol | - | - | -
acyl carrier protein synthase, mitochondrial | H2O + CoA → Adenosine 3-5-bisphosphate + 2 H+ + Phosphopantetheine | cytosol | - | - | -
3'(2'),5'-BISPHOSPHATE-NUCLEOTIDASE-RXN | H2O + Adenosine 3-5-bisphosphate → Phosphate + AMP | cytosol | 3.1.3.7 | pdo:PSDT_0377 or dal:Dalk_2742 or kst:KSMBR1_2007 | -
[Acyl-Carrier-Protein] Acetyltransferase | CoA + Myristoyl-ACP ⇌ Myristoyl-CoA + ACP | cytosol | - | - | -
myristoyl-1-acylglycerol-3-phosphate O-acyltransferase | 1-tetradecanoyl-sn-glycerol 3-phosphate + H+ + Myristoyl-CoA ⇌ CoA + 1,2-ditetradecanoyl-sn-glycerol 3-phosphate | cytosol | 2.3.1.51 | - | -
diacylglycerol kinase (n-C14:0) | ATP + 1,2-Diacyl-sn-glycerol ditetradecanoyl ⇌ 1,2-ditetradecanoyl-sn-glycerol 3-phosphate + ADP | cytosol | 2.7.1.107 | - | -
CDP-Diacylglycerol pyrophostatase (n-C14:0) | CDP-1,2-ditetradecanoylglycerol + H2O ⇌ CMP + H+ + 1,2-ditetradecanoyl-sn-glycerol 3-phosphate | cytosol | 3.6.1.26 | - | -
Myristicoyl-CoA desaturase (n-C14:0CoA -> n-C14:1CoA) | NADPH + O2 + 2 H+ + Myristoyl-CoA ⇌ 2 H2O + NADP + Tetradecenoyl-CoA | cytosol | - | - | -
myristoyl-glycerol-3-phosphate O-acyltransferase | Glycerol-3-phosphate + Myristoyl-CoA ⇌ CoA + 1-tetradecanoyl-sn-glycerol 3-phosphate | cytosol | 2.3.1.15 | - | -
Hydrogen selenide:NADP+ oxidoreductase | 3 H2O + 3 NADPH + Selenide ⇌ 3 NADP + 10 H+ + Selenite | cytosol | 1.8.1.2 | - | -
myristoyl-UDP-glucosyltransferase (monoglucosyl) | 1,2-Diacyl-sn-glycerol ditetradecanoyl + UDP-glucose ⇌ UDP + Monoglucosyl-1,2 dimyristoylglycerol | cytosol | - | - | -
myristoyl-UDP-glucosyltransferase (diglucosyl) | UDP-glucose + Monoglucosyl-1,2 dimyristoylglycerol ⇌ UDP + Diglucosyl-1,2 dimyristoylglycerol | cytosol | - | - | -
protoporphyrinogen oxidase anaerobic | ProtoporphyrinogenIX ⇌ 6 H+ + Protoporphyrin | cytosol | - | - | -
Protoporphyrinogen oxidase | 3 O2 + 6 H+ + ProtoporphyrinogenIX ⇌ 6 H2O + Protoporphyrin | cytosol | 1.3.3.4 | - | -
UDP-N-acetylmuramate:L-alanyl-gamma-D-glutamyl-meso-diaminopimelate-D-alanine ligase | ATP + UDP-MurNAc + L-alanine-D-glutamate-meso-2,6-diaminoheptanedioate-D-alanine ⇌ ADP + Phosphate + H+ + UDP-N-acetylmuramoyl-L-alanyl-D-gamma-glutamyl-meso-2,6-diaminopimelate-D-alanine | cytosol | - | - | -
CDP-Diacylglycerol pyrophostatase (n-C16:0) | CDP-1,2-dihexadecanoylglycerol + H2O ⇌ CMP + H+ + 1,2-dihexadecanoyl-sn-glycerol 3-phosphate | cytosol | 3.6.1.26 | - | -
Phospholipase A1 (phosphatidate, n-C16:0) (periplasm) | 1,2-dihexadecanoyl-sn-glycerol 3-phosphate + H2O ⇌ 2-hexadecanoyl-sn-glycerol 3-phosphate + H+ + Palmitate | cytosol | 3.1.1.32 | - | -
Lysophospholipase L2 (2-acylglycerophosphotidate, n-C16:0) | H2O + 2-hexadecanoyl-sn-glycerol 3-phosphate ⇌ 2 H+ + Glycerol-3-phosphate + Palmitate | cytosol | 3.1.1.5 | - | -
Phosphatidylglycerol synthase (n-C16:0) | CDP-1,2-dihexadecanoylglycerol + Glycerol-3-phosphate ⇌ Phosphatidylglycerophosphate dihexadecanoyl + CMP | cytosol | 2.7.8.5 | - | -
Phosphatidylglycerol synthase (n-C14:0) | Glycerol-3-phosphate + CDP-1,2-ditetradecanoylglycerol ⇌ CMP + Phosphatidylglycerophosphate ditetradecanoyl | cytosol | 2.7.8.5 | - | -
fatty acid synthase (n-C18:1) | 3 NADPH + O2 + 4 H+ + Malonyl-CoA + Palmitate ⇌ 3 H2O + 3 NADP + CoA + CO2 + octadecenoate | cytosol | - | - | -
Fatty acid oxidation (octadecenoate) | octadecenoate + 8 H2O + ATP + 8 NAD + 9 CoA + 7 FAD ⇌ 8 NADH + PPi + AMP + 9 Acetyl-CoA + 9 H+ + 7 FADH2 | cytosol | - | - | -
fatty acid oxidation (tetradecansoyl-CoA), peroxisomal | Lignoceroyl-CoA + 3 H2O + 3 NAD + 3 O2 + 3 CoA ⇌ 3 NADH + 3 Acetyl-CoA + 3 H2O2 + 3 H+ + strcoa | cytosol | - | - | -
Fatty acid oxidation (double bond on even num. carbon), peroxisomal | 8 H2O + 8 NAD + NADPH + 8 O2 + 8 CoA + Octadecenoyl-CoA ⇌ 8 NADH + NADP + 9 Acetyl-CoA + 8 H2O2 + 8 H+ | cytosol | - | - | -
stearoyl-CoA desaturase (n-C18:0CoA -> n-C18:1CoA) | NADPH + O2 + 2 H+ + strcoa ⇌ 2 H2O + NADP + Octadecenoyl-CoA | cytosol | - | - | -
fatty-acid--CoA ligase (octadecenoate) | ATP + CoA + octadecenoate ⇌ Octadecenoyl-CoA + PPi + AMP | cytosol | - | - | -
stearoyl-1-acylglycerol-3-phosphate O-acyltransferase | H+ + strcoa + 1-octadecanoyl-sn-glycerol 3-phosphate ⇌ CoA + 1,2-dioctadecanoyl-sn-glycerol 3-phosphate | cytosol | 2.3.1.51 | - | -
cardiolipin hydrolase (periplasm, n-C18:0) | cardiolipin tetraoctadecanoyl + H2O ⇌ 1,2-dioctadecanoyl-sn-glycerol 3-phosphate + Phosphatidylglycerol dioctadecanoyl | cytosol | - | - | -
cardiolipin synthase (periplasmic, n-C18:0) | 2 Phosphatidylglycerol dioctadecanoyl ⇌ Glycerol + cardiolipin tetraoctadecanoyl | cytosol | - | - | -
diacylglycerol kinase (n-C16:0) | ATP + 1,2-Diacyl-sn-glycerol dihexadecanoyl ⇌ ADP + 1,2-dihexadecanoyl-sn-glycerol 3-phosphate | cytosol | 2.7.1.107 | - | -
Decaprenyl diphosphate synthase | 7 Isopentenyldiphosphate + Farnesyldiphosphate ⇌ (E,E,E,E,E,E,E,Z,Z) Decaprenyl diphosphate + 7 PPi + 7 H+ | cytosol | - | - | -
Ferrocytochrome C Oxygen Oxidoreductase | 3 O2 + 12 H+ + 4 Cytochrome c2+ ⇌ 6 H2O + 4 Cytochrome c3+ | cytosol | - | - | -
UTP:D-fructose-6-phosphate 1-phosphotransferase | UTP + 6-O-phosphonato-beta-D-fructofuranose ⇌ UDP + H+ + 1,6-di-O-phosphonato-beta-D-fructofuranose | cytosol | 2.7.1.11 | - | -
(E)-Octaprenyl-Diphosphate:Isopentenyl-Diphosphate Octaprenyltranstransferase | Isopentenyldiphosphate + Farnesylfarnesylgeraniol → Solanesyl diphosphate + PPi + H+ | cytosol | 2.5.1.-, 2.5.1.84, 2.5.1.85 | - | -
OPPSYN-RXN | Solanesyl diphosphate + Isopentenyldiphosphate → (2E,6E,10E,14E,18E,22E,26E,30E,34E)-3,7,11,15,19,23,27,31,35,39-decamethyltetraconta-2,6,10,14,18,22,26,30,34,38-decaen-1-yl diphosphate + PPi + H+ | cytosol | 2.5.1.- | - | -
undecaprenyl-diphosphate synthase | Isopentenyldiphosphate + (2E,6E,10E,14E,18E,22E,26E,30E,34E)-3,7,11,15,19,23,27,31,35,39-decamethyltetraconta-2,6,10,14,18,22,26,30,34,38-decaen-1-yl diphosphate → PPi + H+ + Bactoprenyl diphosphate | cytosol | - | - | -
fatty-acid--CoA ligase (n-C24:0), peroxisomal | ATP + CoA + tetracosanoate → Lignoceroyl-CoA + PPi + AMP + H+ | cytosol | - | - | -
NAD kinase (dTTP) | NAD + TTP ⇌ NADP + H+ + dTDP | cytosol | 2.7.1.23 | - | -
rxn40643_c | 3 Reduced-flavodoxins + 4 O2 + 2 L-Arginine + 4 H+ ⇌ 3 Oxidized-flavodoxins + 4 H2O + 2 Citrulline + 2 NO | cytosol | 1.14.14.47 | - | -
Nitric Oxide,Nad(P)H:Oxygen Oxidoreductase | 2 O2 + 2 NO + NADH-P-OR-NOP ⇌ 2 Nitrate + H+ + NAD(P)+ | cytosol | 1.14.12.17 | - | -
Nitrite:Nitrite Oxidoreductase | 3 Nitrite ⇌ H2O + H+ + Nitrate + 2 NO | cytosol | 1.7.6.1 | - | -